Carbon fixation pathways in prokaryotes - Alpha proteobacterium HIMB59
KEGG pathway apc00720
Organism: Alpha proteobacterium HIMB59 (Prokaryotes > Bacteria > Alphaproteobacteria > unclassified Pelagibacteraceae)
The steps and any description are KEGG's general ones. This genome's genes are matched to them by orthology.
Class: Metabolism > Energy metabolism

Carbon fixation is an important pathway for autotrophs living in various environments. Plants and cyanobacteria fix CO2 as organic compounds using solar energy mainly by the reductive pentose phosphate cycle (also called Calvin cycle, Calvin-Benson cycle, or Calvin-Benson-Bassham cycle). There are, at least, five additional carbon fixation pathways known to exist in autotrophic bacteria and archaea, which differ in reducing compounds, energy source, and oxygen sensitivity of enzymes. (i) The reductive citric acid cycle (Arnon-Buchanan cycle) is found in microaerophiles and anaerobes, such as green sulfur bacteria. In one complete turn of this cycle, four molecules of CO2 are fixed by the enzymes that are sensitive to oxygen, resulting in the production of one molecule of oxaloacetate, which is itself an intermediate of the cycle. (ii) The reductive acetyl-CoA pathway (Wood-Ljungdahl pathway) is found in strictly anaerobic bacteria and archaea (Proteobacteria, Planctomycetes, Spirochaetes, and Euryarchaeota), some of which are methane-forming. A bifunctional enzyme, carbon monoxide dehydrogenase/acetyl-CoA synthase, catalyzes the reactions from CO2 to CO and from CO2 to a methyl group, and then to generate acetyl-CoA. (iii) The 3-hydroxypropionate bicycle is found in some green non-sulphur bacteria of the family Chloroflexaceae. In one complete turn of this bicycle, three molecules of bicarbonate are converted into one molecule of pyruvate. In addition, this bicycle provides the secondary benefit of useful intermediates for biosynthesis: acetyl-CoA, glyoxylate, and succinyl-CoA. (iv) The hydroxypropionate-hydroxybutyrate cycle is found in aerobic Crenarchaeota, Acidianus, Metallosphaera, and Sulfolobales. Some of the intermediates and the carboxylation reactions are the same as in the 3-hydroxypropionate bicycle. One complete turn of this cycle generates two molecules of acetyl-CoA, one of which is reutilized in the the cycle and the other is removed for cell material biosynthesis. (v) The dicarboxylate-hydroxybutyrate cycle was named after its intermediates: succinate (a kind of dicarboxylate) and hydroxybutyrate. This cycle has been found only in Ignicoccus hospitals, a strictly anaerobic hyperthermophilic archaea. Recent genome study suggests that this cycle may exist in Desulfurococcales (to which Ignicoccus belongs) and Thermoproteales (a taxon close to the origin of archaea). The first half of the cycle, from acetyl-CoA to succinate-CoA, corresponds to the reductive citric acid cycle and the latter half of the cycle, from succinate-CoA to two molecules of acetyl-CoA, corresponds to the hydroxypropionate-hydroxybutyrate cycle.

Reactions:
- Pyruvate => Oxaloacetate. ATP + Pyruvate + HCO3- <=> ADP + Orthophosphate + Oxaloacetate (R00344, EC 6.4.1.1). Catalysed by pyruvate carboxylase: HIMB59_00004200.
- Oxaloacetate => (S)-Malate. (S)-Malate + NAD+ <=> Oxaloacetate + NADH + H+ (R00342, EC 1.1.1.37). Catalysed by malate dehydrogenase: HIMB59_00002650.

Other genes on the map:
- HIMB59_00000180: fumarase
